Glutamicibacter_sp_S1_bc1_testmultiplegenomes (TheMEMOLab/SalmonMicrobialGenomeAtlas_SMGA): Pentose phosphate pathway
Organism: an organism or community that the file does not name
23 reactions and 22 genes.

- 5-Dehydro-D-gluconate + H+ + NADPH <=> D-gluconate + NADP+ in the cytosol. 5-dehydro-D-gluconate reductase (EC 1.1.1, 1.1.1.69), encoded by Glutamicibacter_sp._S1_bc1__testmultiplegenomes.RAST.CDS.1275.
- D-gluconate => 2-Dehydro-3-deoxy-D-gluconate + H2O in the cytosol. Gluconate dehydratase, encoded by Glutamicibacter_sp._S1_bc1__testmultiplegenomes.RAST.CDS.1254.
- ATP + D-gluconate => 6-Phospho-D-gluconate + ADP + H+ in the cytosol. gluconokinase (EC 2.7.1.12), encoded by Glutamicibacter_sp._S1_bc1__testmultiplegenomes.RAST.CDS.2143 or Glutamicibacter_sp._S1_bc1__testmultiplegenomes.RAST.CDS.3687.
- 6-Phospho-D-gluconate + NADP+ => CO2 + NADPH + D-ribulose 5-phosphate(2-) in the cytosol. Phosphogluconate Dehydrogenase (EC 1.1.1.351, 1.1.1.44), encoded by (Glutamicibacter_sp._S1_bc1__testmultiplegenomes.RAST.CDS.3691 or Glutamicibacter_sp._S1_bc1__testmultiplegenomes.RAST.CDS.3690) or (Glutamicibacter_sp._S1_bc1__testmultiplegenomes.RAST.CDS.3691 or Glutamicibacter_sp._S1_bc1__testmultiplegenomes.RAST.CDS.3690).
- D-ribulose 5-phosphate(2-) <=> D-xylulose 5-phosphate(2-) in the cytosol. Ribulose 5-Phosphate 3-Epimerase (EC 5.1.3.1), encoded by Glutamicibacter_sp._S1_bc1__testmultiplegenomes.RAST.CDS.424.
- alpha-D-Ribose 5-phosphate + D-xylulose 5-phosphate(2-) <=> Glyceraldehyde 3-phosphate + Sedoheptulose 7-phosphate in the cytosol. Transketolase (EC 2.2.1.1), encoded by Glutamicibacter_sp._S1_bc1__testmultiplegenomes.RAST.CDS.341.
- 2-deoxy-D-ribose 5-phosphate(2-) <=> Acetaldehyde + Glyceraldehyde 3-phosphate in the cytosol. 2-Deoxy-D-ribose-5-phosphate acetaldehyde-lyase, encoded by Glutamicibacter_sp._S1_bc1__testmultiplegenomes.RAST.CDS.2794.
- Glyceraldehyde 3-phosphate + Sedoheptulose 7-phosphate <=> D-Erythrose 4-phosphate + D-Fructose 6-phosphate in the cytosol. Transaldolase (EC 2.2.1.2), encoded by Glutamicibacter_sp._S1_bc1__testmultiplegenomes.RAST.CDS.342.
- Sedoheptulose 1,7-bisphosphate <=> Dihydroxyacetone phosphate + D-Erythrose 4-phosphate in the cytosol. Sedoheptulose 1,7-bisphosphate D-glyceraldehyde-3-phosphate-lyase (EC 4.1.2, 4.1.2.13), encoded by Glutamicibacter_sp._S1_bc1__testmultiplegenomes.RAST.CDS.2195.
- D-Erythrose 4-phosphate + D-xylulose 5-phosphate(2-) <=> D-Fructose 6-phosphate + Glyceraldehyde 3-phosphate in the cytosol. Transketolase (EC 2.2.1.1), encoded by Glutamicibacter_sp._S1_bc1__testmultiplegenomes.RAST.CDS.341.
- ATP + Sedoheptulose 7-phosphate => ADP + H+ + Sedoheptulose 1,7-bisphosphate in the cytosol. ATPSedoheptulose 7-phosphate 1-phosphotransferase (EC 2.7.1, 2.7.1.11), encoded by Glutamicibacter_sp._S1_bc1__testmultiplegenomes.RAST.CDS.807.
- alpha-D-Ribose 5-phosphate <=> D-ribulose 5-phosphate(2-) in the cytosol. Ribose-5-Phosphate Isomerase (EC 5.3.1.6), encoded by Glutamicibacter_sp._S1_bc1__testmultiplegenomes.RAST.CDS.308 or Glutamicibacter_sp._S1_bc1__testmultiplegenomes.RAST.CDS.1501.
- 6-Phospho-D-gluconate + NAD+ => CO2 + NADH + D-ribulose 5-phosphate(2-) in the cytosol. phosphogluconate dehydrogenase, NAD-dependent, encoded by Glutamicibacter_sp._S1_bc1__testmultiplegenomes.RAST.CDS.3691 or Glutamicibacter_sp._S1_bc1__testmultiplegenomes.RAST.CDS.3690.
- ATP + 2-deoxy-D-ribose => 2-deoxy-D-ribose 5-phosphate(2-) + ADP + H+ in the cytosol. Deoxyribokinase (EC 2.7.1.15), encoded by Glutamicibacter_sp._S1_bc1__testmultiplegenomes.RAST.CDS.1206.
- D-Glucose 6-phosphate + NADP+ <=> 6-phospho-D-glucono-1,5-lactone + H+ + NADPH in the cytosol. Glucose 6-Phosphate Dehydrogenase (EC 1.1.1.363, 1.1.1.49), encoded by Glutamicibacter_sp._S1_bc1__testmultiplegenomes.RAST.CDS.344 or Glutamicibacter_sp._S1_bc1__testmultiplegenomes.RAST.CDS.345.
- 6-phospho-D-glucono-1,5-lactone + H2O => 6-Phospho-D-gluconate + H+ in the cytosol. 6-Phosphogluconolactonase (EC 3.1.1.31), encoded by Glutamicibacter_sp._S1_bc1__testmultiplegenomes.RAST.CDS.347.
- 5-Dehydro-D-gluconate + H+ + NADH <=> L-Idonate + NAD+ in the cytosol. L-idonate 5-dehydrogenase (EC 1.1.1.264, 1.1.1.366), encoded by Glutamicibacter_sp._S1_bc1__testmultiplegenomes.RAST.CDS.1274.
- 5-Dehydro-D-gluconate + H+ + NADPH => L-Idonate + NADP+ in the cytosol. L-indonate 5-dehydrogenase (NADP) (EC 1.1.1.264), encoded by Glutamicibacter_sp._S1_bc1__testmultiplegenomes.RAST.CDS.1274.
- ATP + D-ribose => ADP + H+ + alpha-D-Ribose 5-phosphate in the cytosol. Ribokinase (EC 2.7.1.15), encoded by Glutamicibacter_sp._S1_bc1__testmultiplegenomes.RAST.CDS.1206.
- ATP + alpha-D-Ribose 5-phosphate <=> AMP + H+ + 5-Phospho-alpha-D-ribose 1-diphosphate in the cytosol. Phosphoribosylpyrophosphate Synthetase (EC 2.7.6.1), encoded by Glutamicibacter_sp._S1_bc1__testmultiplegenomes.RAST.CDS.2779.
- ATP + D-ribulose => ADP + H+ + D-ribulose 5-phosphate(2-) in the cytosol. D-Ribulokinase, encoded by Glutamicibacter_sp._S1_bc1__testmultiplegenomes.RAST.CDS.1885.
- ATP + L-Ribulose => ADP + H+ + L-Ribulose 5-phosphate in the cytosol. L-ribulokinase (L-ribulose) (EC 2.7.1.16), encoded by Glutamicibacter_sp._S1_bc1__testmultiplegenomes.RAST.CDS.1885.
- ATP + D-xylulose => ADP + H+ + D-xylulose 5-phosphate(2-) in the cytosol. Xylulokinase (EC 2.7.1.17), encoded by Glutamicibacter_sp._S1_bc1__testmultiplegenomes.RAST.CDS.2209.